CP038001 (sDiegoMart/coralme): Transport, Outer Membrane
Organism: an organism or community that the file does not name
40 reactions and 15 genes.
The model file names no subsystems; reactions are grouped by the subsystem or pathway that their identifiers have in BiGG, VMH, KEGG or MetaCyc, so a group may be only a fragment of its pathway.

reaction | equation | compartment | EC | gene rule | PMID
Protocatechuate outher membrane transport | 3,4-Dihydroxybenzoate [extracellular space] ⇌ 3,4-Dihydroxybenzoate [periplasm] | several | - | G_PA14_03590 [DCC84_00965] | -
3-methylbutanoic acid transport via diffusion (extracellular to periplasm) | 3-Methylbutanoic acid [extracellular space] ⇌ 3-Methylbutanoic acid [periplasm] | several | - | - | -
3OXOADPt LPAREN ex RPAREN | 3-Oxoadipate [extracellular space] ⇌ 3-Oxoadipate [periplasm] | several | - | - | -
4-Hydroxybenzoate transport (extracellular) | 4-Hydroxybenzoate [extracellular space] ⇌ 4-Hydroxybenzoate [periplasm] | several | - | G_PA14_02980 [DCC84_06830] | -
Adenosine transport via diffusion (extracellular to periplasm) | Adenosine [extracellular space] ⇌ Adenosine [periplasm] | several | - | G_PA14_02060 [DCC84_09755] | -
Benzoate transport via diffusion (extracellular to periplasm) | Benzoate [extracellular space] ⇌ Benzoate [periplasm] | several | - | - | -
CHOLS LPAREN ex RPAREN | Choline sulfate [extracellular space] ⇌ Choline sulfate [periplasm] | several | - | - | -
Chloramphenicol transport via TolC system | H+ [periplasm] + Chloramphenicol [periplasm] → H+ [cytosol] + Chloramphenicol [extracellular space] | several | - | (G_PA14_05530 [DCC84_06850] and G_PA14_05540 [DCC84_06845] and G_PA14_05550 [DCC84_06840]) or (G_PA14_57880 [DCC84_28775] and G_PA14_57870 [DCC84_28770] and G_PA14_57850 [DCC84_28765]) | -
Fatty acid (dodecanoate) transport via facilitated irreversible diffusion (extracellular to periplasm) | Dodecanoate (n-C12:0) [extracellular space] → Dodecanoate (n-C12:0) [periplasm] | several | - | G_PA14_60730 [DCC84_19995] | -
Ferric-dicitrate transport via ton system (extracellular) | H+ [periplasm] + Fe(III)dicitrate [extracellular space] → H+ [cytosol] + Fe(III)dicitrate [periplasm] | several | - | G_PA14_13430 [DCC84_05055] or G_PA14_21730 [DCC84_21835] | -
Guanine transport via diffusion (extracellular to periplasm) | Guanine [extracellular space] ⇌ Guanine [periplasm] | several | - | G_PA14_02060 [DCC84_09755] | -
Hexadecanoate transport via facilitated irreversible diffusion (extracellular to periplasm) | Hexadecanoate (n-C16:0) [extracellular space] → Hexadecanoate (n-C16:0) [periplasm] | several | - | G_PA14_60730 [DCC84_19995] | -
Hexadecenoate transport via facilitated irreversible diffusion (extracellular to periplasm) | Hexadecenoate (n-C16:1) [extracellular space] → Hexadecenoate (n-C16:1) [periplasm] | several | - | G_PA14_60730 [DCC84_19995] | -
4-hydroxyphenylacetate transport via diffusion (extracellular to periplasm) | 4-Hydroxyphenylacetate [extracellular space] ⇌ 4-Hydroxyphenylacetate [periplasm] | several | - | - | -
Inosine transport via diffusion (extracellular to periplasm) | Inosine [extracellular space] ⇌ Inosine [periplasm] | several | - | G_PA14_02060 [DCC84_09755] | -
Maltohexaose transport via diffusion (extracellular to periplasm) irreversible | Maltohexaose [extracellular space] → Maltohexaose [periplasm] | several | - | - | -
Octadecanoate transport via facilitated irreversible diffusion (extracellular to periplasm) | Octadecanoate (n-C18:0) [extracellular space] → Octadecanoate (n-C18:0) [periplasm] | several | - | G_PA14_60730 [DCC84_19995] | -
Octadecenoate (n-C18:1) transport via facilitated irreversible diffusion (extracellular to periplasm) | Octadecenoate (n-C18:1) [extracellular space] → Octadecenoate (n-C18:1) [periplasm] | several | - | G_PA14_60730 [DCC84_19995] | -
Protoheme transport irreversible out via diffusion (periplasm to extracellular) | Protoheme [periplasm] → Protoheme [extracellular space] | several | - | - | -
Toluene  outer membrane porin transport | Toluene [extracellular space] ⇌ Toluene [periplasm] | several | - | - | -
Tetradecanoate transport via facilitated irreversible diffusion (extracellular to periplasm) | Tetradecanoate (n-C14:0) [extracellular space] → Tetradecanoate (n-C14:0) [periplasm] | several | - | G_PA14_60730 [DCC84_19995] | -
Tetradecenoate transport via facilitated irreversible diffusion (extracellular to periplasm) | Tetradecenoate (n-C14:1) [extracellular space] → Tetradecenoate (n-C14:1) [periplasm] | several | - | G_PA14_60730 [DCC84_19995] | -
Tetracycline transport via TolC system | H+ [periplasm] + Tetracycline [periplasm] → H+ [cytosol] + Tetracycline [extracellular space] | several | - | (G_PA14_05530 [DCC84_06850] and G_PA14_05540 [DCC84_06845] and G_PA14_05550 [DCC84_06840]) or (G_PA14_57880 [DCC84_28775] and G_PA14_57870 [DCC84_28770] and G_PA14_57850 [DCC84_28765]) | -
Uridine transport via diffusion (extracellular to periplasm) | Uridine [extracellular space] ⇌ Uridine [periplasm] | several | - | G_PA14_02060 [DCC84_09755] | -
Vanillate transport via diffusion  extracellular to periplasm | Vanillate [extracellular space] ⇌ Vanillate [periplasm] | several | - | G_PA14_02980 [DCC84_06830] | -
R 3 Hydroxy acid transport diffusion C40  extracellular to periplasm | (R)-3-Hydroxybutanoate [periplasm] ⇌ (R)-3-Hydroxybutanoate [extracellular space] | several | - | - | -
Minocycline transport via TolC system | H+ [periplasm] + Minocycline [periplasm] → H+ [cytosol] + Minocycline [extracellular space] | several | - | (G_PA14_05530 [DCC84_06850] and G_PA14_05550 [DCC84_06840] and G_PA14_05540 [DCC84_06845]) or (G_PA14_05530 [DCC84_06850] and G_PA14_65750 [DCC84_02580] and G_PA14_05540 [DCC84_06845]) | -
Doxorubicin transport via TolC system | H+ [periplasm] + Doxorubicin [periplasm] → H+ [cytosol] + Doxorubicin [extracellular space] | several | - | (G_PA14_05530 [DCC84_06850] and G_PA14_05550 [DCC84_06840] and G_PA14_05540 [DCC84_06845]) or (G_PA14_05530 [DCC84_06850] and G_PA14_65750 [DCC84_02580] and G_PA14_05540 [DCC84_06845]) | -
Fusidic acid transport via TolC system | H+ [periplasm] + Fusidic acid [periplasm] → H+ [cytosol] + Fusidic acid [extracellular space] | several | - | (G_PA14_05530 [DCC84_06850] and G_PA14_65750 [DCC84_02580] and G_PA14_05540 [DCC84_06845]) or (G_PA14_05530 [DCC84_06850] and G_PA14_65750 [DCC84_02580]) | -
Diphosphate transporter  periplasm | Diphosphate [extracellular space] ⇌ Diphosphate [periplasm] | several | - | G_PA14_21620 [DCC84_07810] | -
Ketogluconate transport via diffusion  extracellular to periplasm | 2-Dehydro-D-gluconate [extracellular space] ⇌ 2-Dehydro-D-gluconate [periplasm] | several | - | - | -
Deoxyuridine transport via diffusion (extracellular to periplasm) | Deoxyuridine [extracellular space] ⇌ Deoxyuridine [periplasm] | several | - | - | -
Deoxycytidine transport via diffusion (extracellular to periplasm) | Deoxycytidine [extracellular space] ⇌ Deoxycytidine [periplasm] | several | - | - | -
Butanediol transporter  external | R R 2 3 Butanediol [extracellular space] ⇌ R R 2 3 Butanediol [periplasm] | several | - | - | -
Oxalate:Formate antiporter (extracellular to periplasm) | Oxalate [periplasm] → Oxalate [extracellular space] | several | - | - | -
Nitrogen transport | Nitrogen [extracellular space] ⇌ Nitrogen [periplasm] | several | - | - | -
Rifampin transport via TolC system | H+ [periplasm] + Rifampin [periplasm] → H+ [cytosol] + Rifampin [extracellular space] | several | - | (G_PA14_05530 [DCC84_06850] and G_PA14_65750 [DCC84_02580] and G_PA14_05540 [DCC84_06845]) or (G_PA14_05530 [DCC84_06850] and G_PA14_65750 [DCC84_02580]) | -
Rifampin transport via diffusion (extracellular to periplasm) | Rifampin [extracellular space] ⇌ Rifampin [periplasm] | several | - | G_PA_s0001 [PA_s0001] | -
Novobiocin transport via TolC system | H+ [periplasm] + Novobiocin [periplasm] → H+ [cytosol] + Novobiocin [extracellular space] | several | - | G_PA14_05530 [DCC84_06850] and G_PA14_05550 [DCC84_06840] and G_PA14_05540 [DCC84_06845] | -
Novobiocin transport via diffusion (extracellular to periplasm) | Novobiocin [extracellular space] ⇌ Novobiocin [periplasm] | several | - | G_PA_s0001 [PA_s0001] | -

Genes: G_PA14_03590, G_PA14_02980, G_PA14_02060, G_PA14_05530, G_PA14_05540, G_PA14_05550, G_PA14_57880, G_PA14_57870, G_PA14_57850, G_PA14_60730, G_PA14_13430, G_PA14_21730, G_PA14_65750, G_PA_s0001, G_PA14_21620